One subsystem of AGORA2 Bacillus mycoides VD078, a genome-scale metabolic model of Bacillus mycoides VD078, version 2.01: 15 reactions and 36 genes.

1. Phosphoacetylglucosamine Mutase, EC 5.4.2.3
   N-acetyl-D-glucosamine 6-phosphate(2-) <=> N-Acetyl-D-glucosamine 1-phosphate  (cytosol)
   Genes: III_RS07080 or WP_002014935.1
   MetaNetX MNXR95250

2. UDP-N-Acetylglucosamine Diphosphorylase, EC 2.7.7.23
   N-Acetyl-D-glucosamine 1-phosphate + proton + UTP => Diphosphate + UDP-N-acetyl-alpha-D-glucosamine(2-)  (cytosol)
   Genes: 1053227.3.29_5_4.peg
   MetaNetX MNXR105033

3. UDP-N-acetylglucosamine 2-epimerase, EC 5.1.3.14
   UDP-N-acetyl-alpha-D-glucosamine(2-) <=> UDP-N-acetyl-D-mannosamine  (cytosol)
   Genes: III_RS01425 or WP_002034751.1 or III_RS01775 or WP_002167350.1
   MetaNetX MNXR55976

4. beta-1,4-N-acetylmannosaminyltransferase, EC 2.4.1.187
   UDP-N-acetyl-D-mannosamine + Undecaprenyl diphospho N-acetyl-glucosamine <=> N-Acetyl-beta-D-mannosaminyl-1,4-N-acetyl-D- glucosaminyldiphosphoundecaprenol + proton + UDP  (cytosol)
   Genes: III_RS00695
   MetaNetX MNXR71097

5. UDP-N-acetyl-D-mannosamine oxidoreductase, EC 1.1.1.336
   Water + 2 Nicotinamide adenine dinucleotide + UDP-N-acetyl-D-mannosamine => 3 proton + 2 Nicotinamide adenine dinucleotide - reduced + UDP-N-acetyl-D-mannosaminouronate  (cytosol)
   Genes: WP_002169215.1
   MetaNetX MNXR55975

6. UDP-N-acetyl-D-glucosamine 2-epimerase (Hydrolysis), EC 3.2.1.183, 5.1.3.14, 5.1.3.7
   Water + UDP-N-acetyl-alpha-D-glucosamine(2-) <=> N-acetyl-D-mannosamine + proton + UDP  (cytosol)
   Genes: III_RS01775 or WP_002167350.1 or III_RS01425 or WP_002034751.1
   KEGG R00414; MetaNetX MNXR105025

7. N-acetylneuraminate synthase, EC 2.5.1.56, 4.1.3.19
   N-acetyl-D-mannosamine + Water + Phosphoenolpyruvate => N-acetylneuraminate + hydrogenphosphate  (cytosol)
   Genes: III_RS26065
   MetaNetX MNXR26433

8. N-Acetyl-D-Mannosamine Kinase, EC 2.7.1.60
   N-acetyl-D-mannosamine + ATP => N-acetyl-D-mannosamine 6-phosphate(2-) + ADP + proton  (cytosol)
   Genes: III_RS24160
   Rhea 25256; KEGG R02705; MetaNetX MNXR95805

9. UDP-N-Acetylglucosamine 4-Epimerase, EC 5.1.3.7
   UDP-N-acetyl-alpha-D-glucosamine(2-) <=> UDP-N-acetyl-D-galactosamine(2-)  (cytosol)
   Genes: III_RS26525 or III_RS08785 or III_RS00535 or WP_002169171.1 or III_RS26040 or WP_002167348.1 or III_RS00510 or WP_002167346.1 or WP_002130169.1 or WP_002086991.1 or III_RS20700 or III_RS01405 or III_RS10630
   MetaNetX MNXR55978

10. UDP-N-acetylglucosamine 1-carboxyvinyltransferase (EC 2.5.1.7)
   Phosphoenolpyruvate + UDP-N-acetyl-alpha-D-glucosamine(2-) <=> hydrogenphosphate + UDP-N-acetyl-3-O-(1-carboxyvinyl)-D-glucosamine  (cytosol)
   Genes: III_RS01080 or WP_002034893.1 or III_RS01320 or WP_002068497.1
   MetaNetX MNXR55980

11. N-Acetylglucosamine-6-Phosphate Deacetylase, EC 3.5.1.25
   N-acetyl-D-glucosamine 6-phosphate(2-) + Water => Acetate + D-Glucosamine 6-phosphate  (cytosol)
   Genes: WP_002088433.1 or III_RS07245
   Rhea 22939; KEGG R02059; MetaNetX MNXR95528

12. Glucosamine-6-Phosphate Deaminase, EC 3.5.99.6
   D-Glucosamine 6-phosphate + Water => D-Fructose 6-phosphate + Ammonium  (cytosol)
   Genes: III_RS07250 or WP_002033913.1
   Rhea 12175; KEGG R00765; MetaNetX MNXR99905

13. Glutamine-Fructose-6-Phosphate Transaminase, EC 2.6.1.16
   D-Fructose 6-phosphate + L-glutamine => D-Glucosamine 6-phosphate + L-glutamate  (cytosol)
   Genes: 1053227.3.5241.peg
   MetaNetX MNXR100107

14. CDPglucose 4,6-hydro-lyase, EC 4.2.1.45
   CDPglucose => CDP-4-dehydro-6-deoxy-D-glucose + Water  (cytosol)
   Genes: III_RS10640 or (WP_002033512.1 or III_RS09400)
   MetaNetX MNXR15051

15. UDPglucosamine 4-epimerase
   UDP-glucosamine <=> UDP-galactosamine  (cytosol)
   Genes: WP_002169171.1 or WP_002167348.1 or III_RS26040 or WP_002086991.1 or WP_002167346.1 or III_RS00510 or WP_002130169.1 or III_RS10630 or III_RS01405 or III_RS20700 or III_RS26525 or III_RS00535 or III_RS08785

Genes: III_RS07080, WP_002014935.1, III_RS26065, WP_002088433.1, III_RS07245, III_RS24160, III_RS10640, WP_002033512.1, III_RS09400, WP_002169171.1, WP_002167348.1, III_RS26040, WP_002086991.1, WP_002167346.1, III_RS00510, WP_002130169.1, III_RS10630, III_RS01405, III_RS20700, III_RS26525, III_RS00535, III_RS08785, III_RS07250, WP_002033913.1, 1053227.3.5241.peg, III_RS00695, WP_002169215.1, III_RS01425, WP_002034751.1, III_RS01775, WP_002167350.1, III_RS01080, WP_002034893.1, III_RS01320, WP_002068497.1, 1053227.3.29_5_4.peg

Subsystem: Aminosugar metabolism